Cysteine and methionine metabolism - Chlamydia trachomatis RC-L2/55
KEGG pathway ctrc00270
Organism: Chlamydia trachomatis RC-L2/55 (Prokaryotes > Bacteria > Chlamydiota > Chlamydia)
Derived from the reference map by orthology, which does not show that the pathway is active here.
Only part of this genome's gene assignments is listed here.
Class: Metabolism > Amino acid metabolism

[Reactions]
- 5'-Methylthioadenosine => S-Methyl-5-thio-D-ribose 1-phosphate. 5'-Methylthioadenosine + Orthophosphate <=> Adenine + S-Methyl-5-thio-D-ribose 1-phosphate (R01402, EC 2.4.2.28). Catalysed by purine-nucleoside/S-methyl-5'-thioadenosine phosphorylase / adenosine deaminase: CTRC55_00305.
- L-Aspartate => 4-Phospho-L-aspartate. ATP + L-Aspartate <=> ADP + 4-Phospho-L-aspartate (R00480, EC 2.7.2.4). Catalysed by aspartate kinase: CTRC55_01895.
- 4-Phospho-L-aspartate => L-Aspartate 4-semialdehyde. L-Aspartate 4-semialdehyde + Orthophosphate + NADP+ <=> 4-Phospho-L-aspartate + NADPH + H+ (R02291, EC 1.2.1.11). Catalysed by aspartate-semialdehyde dehydrogenase: CTRC55_01900.
- 3-Sulfino-L-alanine => 3-Sulfinylpyruvate. 3-Sulfino-L-alanine + 2-Oxoglutarate <=> 3-Sulfinylpyruvate + L-Glutamate (R02619, EC 2.6.1.1). Catalysed by aspartate aminotransferase: CTRC55_03360.
- L-Cysteine <=> Mercaptopyruvate. L-Cysteine + 2-Oxoglutarate <=> Mercaptopyruvate + Glutamate (R00896, EC 2.6.1.1). Catalysed by aspartate aminotransferase: CTRC55_03360.
- L-Cysteate <=> 3-Sulfopyruvate. L-Cysteate + 2-Oxoglutarate <=> 3-Sulfopyruvate + L-Glutamate (R02433, EC 2.6.1.1). Catalysed by aspartate aminotransferase: CTRC55_03360.
- (2R)-3-Sulfolactate <=> 3-Sulfopyruvate. (2R)-3-Sulfolactate + NAD+ <=> 3-Sulfopyruvate + NADH + H+ (R07136, EC 1.1.1.37). Catalysed by malate dehydrogenase: CTRC55_01965.
